525897.5 (emmamglass/ProbioticsAndWomensHealth): Metabolism of xenobiotics by cytochrome P450
Organism: Desulfomicrobium baculatum DSM 4028
20 reactions and 4 genes.
The model file names no subsystems; reactions are grouped by the subsystem or pathway that their identifiers have in BiGG, VMH, KEGG or MetaCyc, so a group may be only a fragment of its pathway.
Gene identifiers with a prefix, such as rpb:RPB_0946, appear to be sequence matches in KEGG and can belong to other species.

reaction | equation | compartment | EC | gene rule | PMID
rxn32682_c: Trichloroethanol:NAD+ oxidoreductase | Chloral hydrate + NADH + H+ <-> Trichloroethanol + H2O + NAD | cytosol | 1.1.1.1 | rpb:RPB_0946 or bcg:BCG9842_B1741 or dba:Dbac_3325 | -
rxn16246_c: glutathione-S-transferase | 2,3-Epoxyaflatoxin B1 + GSH <-> Aflatoxin B1exo-8,9-epoxide-GSH | cytosol | 2.5.1.18 | app:CAP2UW1_3233 | -
rxn04895_c: 1,1-Dichloroethylene-Epoxide:Glutathione S-(Chloroepoxyethyl)Transferase [2-(S-Glutathionyl)Acetyl-Chloride-Forming] | 2,2-Dichlorooxirane + GSH <-> 2-(S-Glutathionyl)acetyl chloride + Cl- + H+ | cytosol | 2.5.1.18 | app:CAP2UW1_3233 | -
rxn04903_c: Trichloroethene:Glutathione S-(1,2-Dichlorovinyl)Transferase | TCE + GSH <-> DCVG + H+ + Cl- | cytosol | 2.5.1.18 | app:CAP2UW1_3233 | -
rxn07181_c: 2-(S-Glutathionyl)Acetyl-Chloride:Glutathione 2-(S-Glutathionyl)Acetyltransferase | GSH + 2-(S-Glutathionyl)acetyl chloride <-> 2-(S-Glutathionyl)acetyl glutathione + H+ + Cl- | cytosol | 2.5.1.18 | app:CAP2UW1_3233 | -
rxn04896_c: Chloroacetyl-Chloride:Glutathione S-Chloroacetyltransferase | Chloroacetyl chloride + GSH <-> S-(2-Chloroacetyl)glutathione + H+ + Cl- | cytosol | 2.5.1.18 | app:CAP2UW1_3233 | -
rxn04832_c: 1-Nitro-5-Hydroxy-6-Glutathionyl-5,6-Dihydronaphthalene Glutathione-Lyase (Epoxide-Forming) | 1-Nitronaphthalene-5,6-oxide + GSH <-> 1-Nitro-5-hydroxy-6-glutathionyl-5,6-dihydronaphthalene | cytosol | 2.5.1.18 | app:CAP2UW1_3233 | -
rxn04830_c: 1-Nitro-7-Hydroxy-8-Glutathionyl-7,8-Dihydronaphthalene Glutathione-Lyase (Epoxide-Forming) | 1-Nitronaphthalene-7,8-oxide + GSH <-> 1-Nitro-7-hydroxy-8-glutathionyl-7,8-dihydronaphthalene | cytosol | 2.5.1.18 | app:CAP2UW1_3233 | -
rxn04873_c: 2,3-Dihydro-2-S-Glutathionyl-3-Hydroxy Bromobenzene Glutathione-Lyase (Epoxide-Forming) | Bromobenzene-2,3-oxide + GSH <-> 2,3-Dihydro-2-S-glutathionyl-3-hydroxy bromobenzene | cytosol | 2.5.1.18 | app:CAP2UW1_3233 | -
rxn15652_c: 7,8-dihydro-7-hydroxy-8-S-glutathionyl-benzo[a]pyrene hydrolase | Benzo[a]pyrene-cis-7,8-dihydrodiol + GSH <-> 7,8-Dihydro-7-hydroxy-8-S-glutathionyl-benzo[a]pyrene + H2O | cytosol | 2.5.1.18 | app:CAP2UW1_3233 | -
rxn04811_c: (1S)-Hydroxy-(2S)-Glutathionyl-1,2-Dihydronaphthalene Glutathione-Lyase (Epoxide-Forming) | (1S,2R)-Naphthalene epoxide + GSH <-> (1S)-Hydroxy-(2S)-glutathionyl-1,2-dihydronaphthalene | cytosol | 2.5.1.18 | app:CAP2UW1_3233 | -
rxn04894_c: S-(2,2-Dichloro-1-Hydroxy)Ethyl-Glutathione 2,2-Dichloroacetaldehyde-Lyase (Glutathione-Forming) | 2,2-Dichloroacetaldehyde + GSH <-> S-(2,2-Dichloro-1-hydroxy)ethyl glutathione | cytosol | 2.5.1.18 | app:CAP2UW1_3233 | -
rxn04886_c: 4,5-Dihydro-4-Hydroxy-5-S-Glutathionyl-Benzo[A]Pyrene Glutathione-Lyase (Epoxide-Forming) | Benzo[a]pyrene-4,5-oxide + GSH <-> 4,5-Dihydro-4-hydroxy-5-S-glutathionyl-benzo[a]pyrene | cytosol | 2.5.1.18 | app:CAP2UW1_3233 | -
rxn31883_c: 2-Bromoacetaldehyde:Glutathione S-(Formylmethyl)Transferase | 2-Bromoacetaldehyde + GSH <-> HBr + S-(Formylmethyl)glutathione + H+ | cytosol | 2.5.1.18 | app:CAP2UW1_3233 | -
rxn32152_c: 1,2-Dibromoethane:Glutathione Ethylenetransferase | 1,2-Dibromoethane + GSH <-> Glutathione episulfonium ion + H+ + 2 HBr | cytosol | 2.5.1.18 | app:CAP2UW1_3233 | -
rxn04810_c: (1R)-Glutathionyl-(2R)-Hydroxy-1,2-Dihydronaphthalene Glutathione-Lyase (Epoxide-Forming) | GSH + (1S,2R)-Naphthalene epoxide <-> (1R)-Glutathionyl-(2R)-hydroxy-1,2-dihydronaphthalene | cytosol | 2.5.1.18 | app:CAP2UW1_3233 | -
rxn04872_c: 3,4-Dihydro-3-Hydroxy-4-S-Glutathionyl Bromobenzene Glutathione-Lyase (Epoxide-Forming) | Bromobenzene-3,4-oxide + GSH <-> 3,4-Dihydro-3-hydroxy-4-S-glutathionyl bromobenzene | cytosol | 2.5.1.18 | app:CAP2UW1_3233 | -
rxn04833_c: 1-Nitro-5-Glutathionyl-6-Hydroxy-5,6-Dihydronaphthalene Glutathione-Lyase (Epoxide-Forming) | GSH + 1-Nitronaphthalene-5,6-oxide <-> 1-Nitro-5-glutathionyl-6-hydroxy-5,6-dihydronaphthalene | cytosol | 2.5.1.18 | app:CAP2UW1_3233 | -
rxn04809_c: (1R)-Hydroxy-(2R)-Glutathionyl-1,2-Dihydronaphthalene Glutathione-Lyase (Epoxide-Forming) | (1R,2S)-Naphthalene epoxide + GSH <-> (1R)-Hydroxy-(2R)-glutathionyl-1,2-dihydronaphthalene | cytosol | 2.5.1.18 | app:CAP2UW1_3233 | -
rxn04831_c: 1-Nitro-7-Glutathionyl-8-Hydroxy-7,8-Dihydronaphthalene Glutathione-Lyase (Epoxide-Forming) | GSH + 1-Nitronaphthalene-7,8-oxide <-> 1-Nitro-7-glutathionyl-8-hydroxy-7,8-dihydronaphthalene | cytosol | 2.5.1.18 | app:CAP2UW1_3233 | -

Genes: rpb:RPB_0946, bcg:BCG9842_B1741, dba:Dbac_3325, app:CAP2UW1_3233